One subsystem of ecModel_batch (SysBioChalmers/EnzymeConstrained_humanModels), a genome-scale metabolic model of Homo sapiens: 14 reactions and 11 genes.

- globotriaosylceramide [lysosome] + UDP-N-acetyl-D-galactosamine [lysosome] + 0.24582 prot_O75752 [extracellular] → globoside [lysosome] + H+ [lysosome] + UDP [lysosome]. (No1), encoded by B3GALNT1.
- LacCer pool [cytosol] + UDP-galactose [cytosol] + 4444.44 prot_Q9NPC4 [extracellular] → globotriaosylceramide [cytosol] + H+ [cytosol] + UDP [cytosol]. (No1), encoded by A4GALT.
- globotriaosylceramide [cytosol] + H2O [cytosol] + 2.7778e-11 prot_P06280 [extracellular] → galactose [cytosol] + LacCer pool [cytosol]. (No1), encoded by GLA.
- globotriaosylceramide [cytosol] + UDP-N-acetyl-D-galactosamine [cytosol] + 0.24582 prot_O75752 [extracellular] → globoside [cytosol] + H+ [cytosol] + UDP [cytosol]. (No1), encoded by B3GALNT1.
- globoside + H2O → pmet_HMR_0807 in the cytosol. (arm), encoded by HEXB or HEXD or HEXA.
- 2.0032e-07 prot_P07686 [extracellular] + pmet_HMR_0807 [cytosol] → globotriaosylceramide [cytosol] + N-acetylgalactosamine [cytosol]. (No1), encoded by HEXB.
- 2.0032e-07 prot_Q8WVB3 [extracellular] + pmet_HMR_0807 [cytosol] → globotriaosylceramide [cytosol] + N-acetylgalactosamine [cytosol]. (No2), encoded by HEXD.
- 2.0032e-07 prot_P06865 [extracellular] + pmet_HMR_0807 [cytosol] → globotriaosylceramide [cytosol] + N-acetylgalactosamine [cytosol]. (No3), encoded by HEXA.
- globoside [cytosol] + UDP-galactose [cytosol] + 5.4616e-08 prot_Q9Y2C3 [extracellular] → galactosylgloboside [cytosol] + H+ [cytosol] + UDP [cytosol]. (No1), encoded by B3GALT5.
- CMP-N-acetylneuraminate + galactosylgloboside → pmet_HMR_0812 in the cytosol. (arm), encoded by ST3GAL1 or ST3GAL4 or ST3GAL2.
- 8.6806e-06 prot_Q11201 [extracellular] + pmet_HMR_0812 [cytosol] → CMP [cytosol] + monosialylgalactosylgloboside [cytosol]. (No1), encoded by ST3GAL1.
- 0.00047081 prot_Q11206 [extracellular] + pmet_HMR_0812 [cytosol] → CMP [cytosol] + monosialylgalactosylgloboside [cytosol]. (No2), encoded by ST3GAL4.
- 8.6806e-06 prot_Q16842 [extracellular] + pmet_HMR_0812 [cytosol] → CMP [cytosol] + monosialylgalactosylgloboside [cytosol]. (No3), encoded by ST3GAL2.
- globoside [cytosol] + UDP-N-acetyl-D-galactosamine [cytosol] + 8.0051e-05 prot_Q8N5D6 [extracellular] → H+ [cytosol] + IV3GalNAca-Gb4Cer [cytosol] + UDP [cytosol]. (No1), encoded by GBGT1.

Subsystem: Glycosphingolipid biosynthesis-globo series